Ubiquinone and other terpenoid-quinone biosynthesis in Methanosaeta concilii (strain ATCC 5969 / DSM 3671 / JCM 10134 / NBRC 103675 / OCM 69 / GP-6)
Subsystem of Path2Models BMID000000140970, a genome-scale metabolic model of Methanosaeta concilii (strain ATCC 5969 / DSM 3671 / JCM 10134 / NBRC 103675 / OCM 69 / GP-6). It holds 5 reactions and 8 genes.
The model assigns no subsystems; reactions are grouped by the KEGG pathway of their KEGG reaction, so a group may be only a fragment of its pathway. Arrows are two-way because the pipeline did not curate directions.

reaction | equation | compartment | EC | gene rule | PMID
4-hydroxy-3-polyprenylbenzoate carboxy-lyase | H(+) + 4-Hydroxy-3-polyprenylbenzoate <=> CO(2) + 2-Polyprenylphenol | intracellular | 4.1.1.- | MCON_RS12955 [MCON_3057] | -
3-octaprenyl-4-hydroxybenzoate carboxy-lyase | H(+) + 4-hydroxy-3-octaprenylbenzoate <=> CO(2) + 2-octaprenylphenol | intracellular | 4.1.1.- | MCON_RS12955 [MCON_3057] or MetaCyc_GHHN_1054_MONOMER | -
L-tyrosine:2-oxoglutarate aminotransferase | 2-oxoglutarate + L-tyrosine zwitterion <=> 3-(4-hydroxyphenyl)pyruvate + L-glutamate | intracellular | 2.6.1.1, 2.6.1.5, 2.6.1.57, 2.6.1.9 | MCON_RS09795 [MCON_2296] or MCON_RS11790 [MCON_2775] or MCON_RS13175 [MCON_3113] or hisC [MCON_1614] | -
Polyisopentenylpyrolinate:4-hydroxybenzoate nonaprenyltransferase | H(+) + diphosphate(3-) + 4-Hydroxy-3-polyprenylbenzoate <=> 4-hydroxybenzoate + all-trans-Polyprenyl diphosphate | intracellular | 2.5.1.-, 2.5.1.39 | MCON_RS00620 [MCON_0147] or MCON_RS12645 [MCON_2978] | -
all-trans-octaprenyl-diphosphate:4-hydroxybenzoate 3-octaprenyltransferase | 4-hydroxybenzoate + all-trans-Octaprenyl diphosphate <=> diphosphate(3-) + 4-hydroxy-3-octaprenylbenzoate | intracellular | 2.5.1.-, 2.5.1.39 | MCON_RS00620 [MCON_0147] or MCON_RS12645 [MCON_2978] | -